androstenedione degradation II (anaerobic) in an organism or community that the file does not name
Subsystem of B_producta (DriesClose/Validation-PaRMMoSaHN), a genome-scale metabolic model of an organism or community that the file does not name. It holds 38 reactions and 4 genes.

1. Succinyl-CoA:acetyl-CoA C-acyltransferase, EC 2.3.1.9, 2.3.1.16
   CoA + 3-Oxoadipyl-CoA → Acetyl-CoA + Succinyl-CoA  (cytosol)
   Genes: OCPOBL_18985
   KEGG R00829; MetaNetX MNXR94967

2. acetyl-CoA:propanoyl-CoA 2-C-acetyltransferase, EC 2.3.1.9, 2.3.1.16
   Acetyl-CoA + Propionyl-CoA ⇌ CoA + 2-Methylacetoacetyl-CoA  (cytosol)
   Genes: OCPOBL_18985
   KEGG R00927; MetaNetX MNXR95195

3. butanoyl-CoA:acetyl-CoA C-butanoyltransferase, EC 2.3.1.9, 2.3.1.16
   Acetyl-CoA + Butyryl-CoA ⇌ CoA + 3-Oxohexanoyl-CoA  (cytosol)
   Genes: OCPOBL_18985
   KEGG R01177; MetaNetX MNXR95196

4. (S)-Hydroxyhexanoyl-CoA:NAD+ oxidoreductase, EC 1.1.1.35
   NAD + (S)-Hydroxyhexanoyl-CoA ⇌ H+ + NADH + 3-Oxohexanoyl-CoA  (cytosol)
   Genes: OCPOBL_18975
   KEGG R04748; MetaNetX MNXR100543

5. Octanoyl-CoA:acetyl-CoA C-acyltransferase, EC 2.3.1.9, 2.3.1.16
   Acetyl-CoA + Octanoyl-CoA ⇌ CoA + 3-Oxodecanoyl-CoA  (cytosol)
   Genes: OCPOBL_18985
   KEGG R03778; MetaNetX MNXR95198

6. (S)-Hydroxydecanoyl-CoA:NAD+ oxidoreductase, EC 1.1.1.35
   NAD + (S)-Hydroxydecanoyl-CoA ⇌ H+ + NADH + 3-Oxodecanoyl-CoA  (cytosol)
   Genes: OCPOBL_18975
   KEGG R04743; MetaNetX MNXR100545

7. myristoyl-CoA:acetylCoA C-myristoyltransferase, EC 2.3.1.9, 2.3.1.16
   Acetyl-CoA + Myristoyl-CoA ⇌ CoA + 3-Oxopalmitoyl-CoA  (cytosol)
   Genes: OCPOBL_18985
   KEGG R03991; MetaNetX MNXR95203

8. (S)-3-Hydroxyhexadecanoyl-CoA:NAD+ oxidoreductase, EC 1.1.1.35
   NAD + (S)-3-Hydroxyhexadecanoyl-CoA ⇌ H+ + NADH + 3-Oxopalmitoyl-CoA  (cytosol)
   Genes: OCPOBL_18975
   KEGG R04737; MetaNetX MNXR100548

9. Decanoyl-CoA:acetyl-CoA C-acyltransferase, EC 2.3.1.9, 2.3.1.16
   Acetyl-CoA + Decanoyl-CoA ⇌ CoA + 3-Oxododecanoyl-CoA  (cytosol)
   Genes: OCPOBL_18985
   KEGG R04742; MetaNetX MNXR95200

10. (S)-3-Hydroxydodecanoyl-CoA:NAD+ oxidoreductase, EC 1.1.1.35
   NAD + (S)-3-Hydroxydodecanoyl-CoA ⇌ H+ + NADH + 3-Oxododecanoyl-CoA  (cytosol)
   Genes: OCPOBL_18975
   KEGG R04741; MetaNetX MNXR100546

11. Hexanoyl-CoA:acetyl-CoA C-acyltransferase, EC 2.3.1.9, 2.3.1.16
   Acetyl-CoA + Hexanoyl-CoA ⇌ CoA + 3-Oxooctanoyl-CoA  (cytosol)
   Genes: OCPOBL_18985
   KEGG R04747; MetaNetX MNXR109092

12. (S)-Hydroxyoctanoyl-CoA:NAD+ oxidoreductase, EC 1.1.1.35
   NAD + (S)-Hydroxyoctanoyl-CoA ⇌ H+ + NADH + 3-Oxooctanoyl-CoA  (cytosol)
   Genes: OCPOBL_18975
   KEGG R04745; MetaNetX MNXR100544

13. rxn03796, EC 2.3.1.9, 2.3.1.16
   CoA + Benzoyl acetyl-CoA ⇌ H+ + Acetyl-CoA + Benzoyl-CoA  (cytosol)
   Genes: OCPOBL_18985
   KEGG R05506; MetaNetX MNXR109642

14. Acyl-CoA:acetyl-CoA C-acyltransferase, EC 2.3.1.9, 2.3.1.16
   Acetyl-CoA + Acyl-CoA ⇌ CoA + 3-Oxoacyl-CoA  (cytosol)
   Genes: OCPOBL_18985
   KEGG R00391; MetaNetX MNXR100928

15. (3S)-3-Hydroxyacyl-CoA:NAD+ oxidoreductase, EC 1.1.1.35
   NAD + (S)-3-Hydroxyacyl-CoA ⇌ H+ + NADH + 3-Oxoacyl-CoA  (cytosol)
   Genes: OCPOBL_18975
   KEGG R01778; MetaNetX MNXR100551

16. Lauroyl-CoA:acetyl-CoA C-acyltransferase, EC 2.3.1.9, 2.3.1.16
   Acetyl-CoA + Lauroyl-CoA ⇌ CoA + 3-Oxotetradecanoyl-CoA  (cytosol)
   Genes: OCPOBL_18985
   KEGG R03858; MetaNetX MNXR95201

17. (S)-3-Hydroxytetradecanoyl-CoA:NAD+ oxidoreductase, EC 1.1.1.35
   H+ + NADH + 3-Oxotetradecanoyl-CoA → NAD + (S)-3-Hydroxytetradecanoyl-CoA  (cytosol)
   Genes: OCPOBL_18975
   KEGG R04739; MetaNetX MNXR100547

18. rxn07681, EC 2.3.1.9, 2.3.1.16
   Acetyl-CoA + OPC6-CoA ⇌ CoA + 3-Oxo-OPC8-CoA  (cytosol)
   Genes: OCPOBL_18985
   KEGG R07891; MetaNetX MNXR111474

19. rxn07680, EC 1.1.1.35
   NAD + 3-Hydroxy-OPC8-CoA ⇌ H+ + NADH + 3-Oxo-OPC8-CoA  (cytosol)
   Genes: OCPOBL_18975
   KEGG R07890; MetaNetX MNXR111473

20. rxn07685, EC 2.3.1.9, 2.3.1.16
   Acetyl-CoA + OPC4-CoA ⇌ CoA + 3-Oxo-OPC6-CoA  (cytosol)
   Genes: OCPOBL_18985
   KEGG R07895; MetaNetX MNXR111478

21. rxn07684, EC 1.1.1.35
   NAD + 3-Hydroxy-OPC6-CoA ⇌ H+ + NADH + 3-Oxo-OPC6-CoA  (cytosol)
   Genes: OCPOBL_18975
   KEGG R07894; MetaNetX MNXR111477

22. rxn07689, EC 2.3.1.9, 2.3.1.16
   Acetyl-CoA + (+)-7-Isojasmonic acid CoA ⇌ CoA + 3-Oxo-OPC4-CoA  (cytosol)
   Genes: OCPOBL_18985
   KEGG R07899; MetaNetX MNXR111482

23. rxn07688, EC 1.1.1.35
   NAD + 3-Hydroxy-OPC4-CoA ⇌ H+ + NADH + 3-Oxo-OPC4-CoA  (cytosol)
   Genes: OCPOBL_18975
   KEGG R07898; MetaNetX MNXR111481

24. rxn07727, EC 2.3.1.9, 2.3.1.16
   Acetyl-CoA + (4Z,7Z,10Z,13Z,16Z,19Z)-Docosahexaenoyl-CoA ⇌ CoA + (6Z,9Z,12Z,15Z,18Z,21Z)-3-Oxotetracosahexa-6,9,12,15,18,21-enoyl-CoA  (cytosol)
   Genes: OCPOBL_18985
   KEGG R07937; MetaNetX MNXR111520

25. rxn07743, EC 2.3.1.9, 2.3.1.16
   Acetyl-CoA + (4Z,7Z,10Z,13Z,16Z)-Docosapentaenoyl-CoA ⇌ CoA + (6Z,9Z,12Z,15Z,18Z)-3-Oxotetracosapenta-6,9,12,15,18-enoyl-CoA  (cytosol)
   Genes: OCPOBL_18985
   KEGG R07953; MetaNetX MNXR111536

26. 7-methyl-3-oxo-6-octenoyl-CoA:acetyl-CoA C-acyltransferase, EC 2.3.1.9, 2.3.1.16
   CoA + 7-Methyl-3-oxo-6-octenoyl-CoA ⇌ Acetyl-CoA + 5-Methylhex-4-enoyl-CoA  (cytosol)
   Genes: OCPOBL_18985
   KEGG R08091; MetaNetX MNXR111670

27. 3-methylcrotonyl-CoA:acetyl-CoA C-acyltransferase, EC 2.3.1.9, 2.3.1.16
   CoA + 5-Methyl-3-oxo-4-hexenoyl-CoA ⇌ H+ + Acetyl-CoA + Dimethylacryloyl-CoA  (cytosol)
   Genes: OCPOBL_18985
   KEGG R08095; MetaNetX MNXR111674

28. (S)-3-Hydroxybutanoyl-CoA:NAD+ oxidoreductase, EC 1.1.1.35
   NAD + (S)-3-Hydroxybutyryl-CoA ⇌ H+ + NADH + Acetoacetyl-CoA  (cytosol)
   Genes: OCPOBL_18975
   KEGG R01975; MetaNetX MNXR100541

29. 3alpha,7alpha,24-trihydroxy-5beta-cholestanoyl-CoA:NAD+ oxidoreductase, EC 1.1.1.35
   NAD + 3alpha,7alpha,24-Trihydroxy-5beta-cholestanoyl-CoA ⇌ H+ + NADH + 3alpha,7alpha-Dihydroxy-5beta-24-oxocholestanoyl-CoA  (cytosol)
   Genes: OCPOBL_18975
   KEGG R04810; MetaNetX MNXR109134

30. acetyl-CoA C-acyltransferase, putative / 3-ketoacyl-CoA thiolase, putative, EC 2.3.1.9, 2.3.1.16
   CoA + 3alpha,7alpha-Dihydroxy-5beta-24-oxocholestanoyl-CoA → Propionyl-CoA + Chenodeoxyglycocholoyl-CoA  (cytosol)
   Genes: OCPOBL_18985

31. 3alpha,7alpha,12alpha,24-tetrahydroxy-5beta-cholestanoyl-CoA:NAD+ oxidoreductase, EC 1.1.1.35
   NAD + 3alpha,7alpha,12alpha,24-Tetrahydroxy-5beta-cholestanoyl-CoA ⇌ H+ + NADH + 3alpha,7alpha,12alpha-Trihydroxy-5beta-24-oxocholestanoyl-CoA  (cytosol)
   Genes: OCPOBL_18975
   KEGG R04812; MetaNetX MNXR109136

32. 3alpha,7alpha,12alpha,24-tetrahydroxy-5beta-cholestanoyl-CoA:NAD+ oxidoreductase, EC 1.1.1.35
   NAD + (24R,25R)-3alpha,7alpha,12alpha,24-Tetrahydroxy-5beta-cholestan-26- oyl-CoA ⇌ H+ + NADH + 3alpha,7alpha,12alpha-Trihydroxy-5beta-24-oxocholestanoyl-CoA  (cytosol)
   Genes: OCPOBL_18975

33. (3S)-3-Hydroxyacyl-CoA:NAD+ oxidoreductase, EC 1.1.1.35
   NAD + (Hydroxymethylphenyl)succinyl-CoA ⇌ H+ + NADH + Benzoylsuccinyl-CoA  (cytosol)
   Genes: OCPOBL_18975
   KEGG R05575; MetaNetX MNXR109693

34. (S)-3-hydroxyacyl-CoA:NAD+ oxidoreductase, EC 1.1.1.35
   H+ + NADH + 3-Oxoadipyl-CoA → NAD + (3S)-3-Hydroxyadipyl-CoA  (cytosol)
   Genes: OCPOBL_18975
   KEGG R06941; MetaNetX MNXR100555

35. 3-hydroxy-5-methylhex-4-enoyl-CoA:NAD+ oxidoreductase, EC 1.1.1.35
   NAD + 3-Hydroxy-5-methylhex-4-enoyl-CoA ⇌ H+ + NADH + 5-Methyl-3-oxo-4-hexenoyl-CoA  (cytosol)
   Genes: OCPOBL_18975
   KEGG R08094; MetaNetX MNXR111673

36. 3-hydroxyacyl-CoA dehydrogenase (3-oxooctadecanoyl-CoA), EC 1.1.1.35
   NAD + (S)-3-Hydroxyoctadecanoyl-CoA → H+ + NADH + 3-Oxostearoyl-CoA  (cytosol)
   Genes: OCPOBL_18975

37. 3-ketoacyl-CoA thiolase, EC 2.3.1.9, 2.3.1.16
   CoA + 3-Oxostearoyl-CoA → H+ + Acetyl-CoA + Palmitoyl-CoA  (cytosol)
   Genes: OCPOBL_18985

38. 3-Hydroxy-2-methylpropanoate:NAD+ oxidoreductase, EC 1.1.1.35
   NAD + (2R)-3-hydroxy-2-methylpropanoate ⇌ H+ + NADH + (2S)-2-methyl-3-oxopropanoate  (cytosol)
   Genes: OCPOBL_06065 or OCPOBL_13295 or OCPOBL_18975

Genes: OCPOBL_18985, OCPOBL_18975, OCPOBL_06065, OCPOBL_13295